AGORA2 Bacteroides uniformis ATCC 8492: Cell wall biosynthesis
Organism: Bacteroides uniformis ATCC 8492
42 reactions and 21 genes.

1. N-acetylmuramoyl-L-alanine amidase (AMAA), EC 3.5.1.28
   N-Acetyl-D-muramoyl-L-alanine + H2O → N-Acetyl-D-muramoate + L-alanine  (cytosol)
   Genes: 411479.1.peg.2216
   MetaNetX MNXR68350

2. UDP-N-acetylmuramoyl-L-alanine synthetase (UAMAS), EC 6.3.2.8
   L-alanine + ATP + UDP-N-acetylmuramate → ADP + H+ + phosphate + UDP-N-acetylmuramoyl-L-alanine  (cytosol)
   Genes: 411479.1.peg.3349
   MetaNetX MNXR55986

3. UDP-N-acetylmuramoyl-L-alanyl-D-glutamate synthetase (UAMAGS), EC 6.3.2.9
   ATP + D-Glutamate + UDP-N-acetylmuramoyl-L-alanine → ADP + H+ + phosphate + UDP-N-acetylmuramoyl-L-alanyl-D-glutamate  (cytosol)
   Genes: 411479.1.peg.3345
   MetaNetX MNXR5205

4. UDP-N-acetylmuramoyl-L-alanyl-D-glutamyl-meso-2,6-diaminopimelate synthetase (UAAGDS), EC 6.3.2.13
   meso-2,6-Diaminoheptanedioate + ATP + UDP-N-acetylmuramoyl-L-alanyl-D-glutamate → ADP + H+ + phosphate + UDP-N-acetylmuramoyl-L-alanyl-D-gamma-glutamyl-meso-2,6-diaminopimelate  (cytosol)
   Genes: 411479.1.peg.3343
   MetaNetX MNXR5186

5. UDP-N-acetylmuramoyl-L-alanyl-D-glutamyl-meso-2,6-diaminopimeloyl-D-alanyl-D-alanine synthetase (UGMDDS), EC 6.3.2.15
   D-Alanyl-D-alanine + ATP + UDP-N-acetylmuramoyl-L-alanyl-D-gamma-glutamyl-meso-2,6-diaminopimelate → ADP + H+ + phosphate + UDP-N-acetylmuramoyl-L-alanyl-D-glutamyl-meso-2,6-diaminopimeloyl-D-alanyl-D-alanine  (cytosol)
   Genes: 411479.1.peg.210 or 411479.1.peg.616
   MetaNetX MNXR5251

6. phospho-N-acetylmuramoyl-pentapeptide-transferase (meso-2,6-diaminopimelate) (PAPPT3), EC 2.7.8.13
   Undecaprenyl phosphate + UDP-N-acetylmuramoyl-L-alanyl-D-glutamyl-meso-2,6-diaminopimeloyl-D-alanyl-D-alanine → Undecaprenyl-diphospho-N-acetylmuramoyl-L-alanyl-D-glutamyl-meso-2,6-diaminopimeloyl-D-alanyl-D-alanine + UMP  (cytosol)
   Genes: 411479.1.peg.3344
   MetaNetX MNXR4101

7. UDP-N-acetylglucosamine-N-acetylmuramyl-(pentapeptide)pyrophosphoryl-undecaprenol N-acetylglucosamine transferase (UAGPT3), EC 2.4.1.227
   UDP-N-acetyl-alpha-D-glucosamine(2-) + Undecaprenyl-diphospho-N-acetylmuramoyl-L-alanyl-D-glutamyl-meso-2,6-diaminopimeloyl-D-alanyl-D-alanine → H+ + Undecaprenyl-diphospho-N-acetylmuramoyl-(N-acetylglucosamine)-L-ala-D-glu-meso-2,6-diaminopimeloyl-D-ala-D-ala + UDP  (cytosol)
   Genes: 411479.1.peg.3348
   MetaNetX MNXR55985

8. glutamine synthetase (uaagmda) (GLNSP3), EC 6.3.1.2
   ATP + Ammonium + Undecaprenyl-diphospho-N-acetylmuramoyl-(N-acetylglucosamine)-L-ala-D-glu-meso-2,6-diaminopimeloyl-D-ala-D-ala → ADP + H+ + phosphate + Undecaprenyl-diphospho-N-acetylmuramoyl-(N-acetylglucosamine)-L-alanyl-D-glutaminyl-meso-2,6-diaminopimeloyl-D-alanyl-D-alanine  (cytosol)
   Genes: 411479.1.peg.3885
   MetaNetX MNXR83021

9. Peptidoglycan subunit synthesis (PEPGLY)
   Peptidoglycan polymer (n-1 subunits) + H+ + Undecaprenyl-diphospho-N-acetylmuramoyl-(N-acetylglucosamine)-L-ala-D-glu-meso-2,6-diaminopimeloyl-D-ala-D-ala → Peptidoglycan polymer (n subunits) + CO2 + Undecaprenyl diphosphate  (cytosol)
   MetaNetX MNXR67415

10. undecaprenyl-diphosphatase (UDCPDP), EC 3.6.1.27
   H2O + Undecaprenyl diphosphate → H+ + phosphate + Undecaprenyl phosphate  (cytosol)
   Genes: 411479.1.peg.796
   MetaNetX MNXR55989

11. UDP-N-acetylglucosamine:undecaprenylphosphate N-acetylglucosamine -1-phosphate transferase (ACGAMT), EC 2.7.8.33
   UDP-N-acetyl-alpha-D-glucosamine(2-) + Undecaprenyl phosphate → UMP + Undecaprenyl diphospho N-acetyl-glucosamine  (cytosol)
   Genes: 411479.1.peg.2347 or 411479.1.peg.2583 or 411479.1.peg.2744 or 411479.1.peg.2891
   MetaNetX MNXR81467

12. teichuronic acid n=45 unlinked GalNAc-GlcA repeated (TEICH45)
   45 UDP-N-acetyl-D-galactosamine(2-) + 45 UDP-D-glucuronate ⇌ 45 H+ + teichuronic acid (GlcA + GalNac, 45 repeating unit) + 45 UDP + 45 UMP  (cytosol)
   Genes: 411479.1.peg.1960
   MetaNetX MNXR67395

13. phospho-N-acetylmuramoyl-pentapeptide-transferase (gamma-glutamate) (PAPPT2), EC 2.7.8.13
   UDP-N-acetylmuramoyl-L-alanyl-gamma-D-glutamyl-L-lysyl-D-alanyl-D-alanine + Undecaprenyl phosphate → Undecaprenyl-diphospho-N-acetylmuramoyl-L-alanyl-gamma-D-glutamyl-L-lysyl-D-alanyl-D-alanine + UMP  (cytosol)
   Genes: 411479.1.peg.3344
   MetaNetX MNXR55822

14. UDP-N-acetylglucosamine-N-acetylmuramyl-(pentapeptide)pyrophosphoryl-undecaprenol N-acetylglucosamine transferase (UAGPT2), EC 2.4.1.227
   Undecaprenyl-diphospho-N-acetylmuramoyl-L-alanyl-gamma-D-glutamyl-L-lysyl-D-alanyl-D-alanine + UDP-N-acetyl-alpha-D-glucosamine(2-) → H+ + Undecaprenyl-diphospho-N-acetylmuramoyl-(N-acetylglucosamine)-L-alanyl-gamma-D-glutamyl-L-lysyl-D-alanyl-D-alanine + UDP  (cytosol)
   Genes: 411479.1.peg.3348
   MetaNetX MNXR55984

15. glutamine synthetase (uaaGgla) (GLNSP2), EC 6.3.1.2
   ATP + Ammonium + Undecaprenyl-diphospho-N-acetylmuramoyl-(N-acetylglucosamine)-L-alanyl-gamma-D-glutamyl-L-lysyl-D-alanyl-D-alanine → ADP + H+ + phosphate + Undecaprenyl-diphospho-N-acetylmuramoyl-(N-acetylglucosamine)-L-alanyl-D-isoglutaminyl-L-lysyl-D-alanyl-D-alanine  (cytosol)
   Genes: 411479.1.peg.3885
   MetaNetX MNXR83020

16. CDP-glycerol polyglycerophosphate glycerophosphotransferase (CDPGLYCGPT)
   N-Acetyl-beta-D-mannosaminyl-1,4-N-acetyl-D- glucosaminyldiphosphoundecaprenol + 45 CDPglycerol ⇌ 45 CMP + 45 H+ + Prenol-45n teichoic acid  (cytosol)
   Genes: 411479.1.peg.2008
   MetaNetX MNXR28650

17. D-alanine-polyphosphoribitol ligase (ALAPGPL)
   45 D-alanine + 45 ATP + Prenol-45n teichoic acid → 45 AMP + 45 H2O + 45 Diphosphate + Prenol-45n teichoic acid-alanine substituted  (cytosol)
   Genes: 411479.1.peg.3485
   MetaNetX MNXR28649

18. glucosamine-1-phosphate N-acetyltransferase (G1PACT), EC 2.3.1.157
   Acetyl-CoA + D-Glucosamine 1-phosphate → N-Acetyl-D-glucosamine 1-phosphate + CoA + H+  (cytosol)
   MetaNetX MNXR2417

19. glutamine synthetase (uaaAgld) (GLNSP1), EC 6.3.1.2
   ATP + Ammonium + Undecaprenyl-diphospho-N-acetylmuramoyl-(N-acetylglucosamine)-L-alanyl-D-glutamyl-L-lysyl-D-alanyl-D-alanine → ADP + H+ + phosphate + Undecaprenyl-diphospho-N-acetylmuramoyl-(N-acetylglucosamine)-L-alanyl-D-glutaminyl-L-lysyl-D-alanyl-D-alanine  (cytosol)
   Genes: 411479.1.peg.3885
   MetaNetX MNXR83019

20. phosphoglucosamine mutase (PGAMT), EC 5.4.2.10
   D-Glucosamine 1-phosphate ⇌ D-Glucosamine 6-phosphate  (cytosol)
   Genes: 411479.1.3185_3.peg
   MetaNetX MNXR4183

21. DTDP-4-Dehydrorhamnose 3, 5-Epimerase (TDPDRE), EC 5.1.3.13
   dTDP-4-dehydro-6-deoxy-alpha-D-glucose(2-) → dTDP-4-dehydro-6-deoxy-L-mannose(2-)  (cytosol)
   Genes: 411479.1.peg.908
   MetaNetX MNXR74752

22. myristoyl-lipoteichoic acid synthesis (n=24), linked, unsubstituted (TECA1S140), EC 2.7.8.12
   24 CDPglycerol + Diglucosyl-1,2 dimyristoylglycerol ⇌ 24 CMP + 24 H+ + Myristoyllipoteichoic acid (n=24), linked, unsubstituted  (cytosol)
   Genes: 411479.1.peg.2008
   MetaNetX MNXR28747

23. myristoyl-lipoteichoic acid synthesis (n=24), linked, N-acetylglucosamine substituted (TECA5S140), EC 2.7.8.-
   Myristoyllipoteichoic acid (n=24), linked, unsubstituted + 24 UDP-N-acetyl-alpha-D-glucosamine(2-) ⇌ 24 H+ + Myristoyllipoteichoic acid (n=24), linked, N-acetyl-D-glucosamine + 24 UDP  (cytosol)
   Genes: 411479.1.peg.2347 or 411479.1.peg.2583 or 411479.1.peg.2744 or 411479.1.peg.2891
   MetaNetX MNXR67455

24. palmitoyl-lipoteichoic acid synthesis (n=24), linked, unsubstituted (TECA1S160), EC 2.7.8.12
   24 CDPglycerol + Diglucosyl-1,2 dipalmitoylglycerol ⇌ 24 CMP + 24 H+ + Palmitoyllipoteichoic acid (n=24), linked, unsubstituted  (cytosol)
   Genes: 411479.1.peg.2008
   MetaNetX MNXR28746

25. palmitoyl-lipoteichoic acid synthesis (n=24), linked, N-acetylglucosamine substituted (TECA5S160), EC 2.7.8.-
   Palmitoyllipoteichoic acid (n=24), linked, unsubstituted + 24 UDP-N-acetyl-alpha-D-glucosamine(2-) ⇌ 24 H+ + Palmitoyllipoteichoic acid (n=24), linked, N-acetyl-D-glucosamine + 24 UDP  (cytosol)
   Genes: 411479.1.peg.2347 or 411479.1.peg.2583 or 411479.1.peg.2744 or 411479.1.peg.2891
   MetaNetX MNXR67454

26. stearoyl-lipoteichoic acid synthesis (n=24), linked, unsubstituted (TECA1S180), EC 2.7.8.12
   24 CDPglycerol + Diglucosyl-1,2 distearoylglycerol ⇌ 24 CMP + 24 H+ + Stearoyllipoteichoic acid (n=24), linked, unsubstituted  (cytosol)
   Genes: 411479.1.peg.2008
   MetaNetX MNXR28748

27. stearoyl-lipoteichoic acid synthesis (n=24), linked, N-acetylglucosamine substituted (TECA5S180), EC 2.7.8.-
   Stearoyllipoteichoic acid (n=24), linked, unsubstituted + 24 UDP-N-acetyl-alpha-D-glucosamine(2-) ⇌ 24 H+ + Stearoyllipoteichoic acid (n=24), linked, N-acetyl-D-glucosamine + 24 UDP  (cytosol)
   Genes: 411479.1.peg.2347 or 411479.1.peg.2583 or 411479.1.peg.2744 or 411479.1.peg.2891
   MetaNetX MNXR67456

28. anteisopentadecanoyl-lipoteichoic acid synthesis (n=24), linked, unsubstituted (TECA1SAI15), EC 2.7.8.12
   24 CDPglycerol + Diglucosyl-1,2 dianteisopentadecanoylglycerol ⇌ Anteisopentadecanoyllipoteichoic acid (n=24), linked, unsubstituted + 24 CMP + 24 H+  (cytosol)
   Genes: 411479.1.peg.2008
   MetaNetX MNXR28753

29. anteisopentadecanoyl-lipoteichoic acid synthesis (n=24), linked, N-acetylglucosamine substituted (TECA5SAI15), EC 2.7.8.-
   Anteisopentadecanoyllipoteichoic acid (n=24), linked, unsubstituted + 24 UDP-N-acetyl-alpha-D-glucosamine(2-) ⇌ Anteisopentadecanoyllipoteichoic acid (n=24), linked, N-acetyl-D-glucosamine + 24 H+ + 24 UDP  (cytosol)
   Genes: 411479.1.peg.2347 or 411479.1.peg.2583 or 411479.1.peg.2744 or 411479.1.peg.2891
   MetaNetX MNXR67461

30. anteisoheptadecanoyl-lipoteichoic acid synthesis (n=24), linked, unsubstituted (TECA1SAI17), EC 2.7.8.12
   24 CDPglycerol + Diglucosyl-1,2 dianteisoheptadecanoylglycerol ⇌ Anteisoheptadecanoyllipoteichoic acid (n=24), linked, unsubstituted + 24 CMP + 24 H+  (cytosol)
   Genes: 411479.1.peg.2008
   MetaNetX MNXR28750

31. anteisoheptadecanoyl-lipoteichoic acid synthesis (n=24), linked, N-acetylglucosamine substituted (TECA5SAI17), EC 2.7.8.-
   Anteisoheptadecanoyllipoteichoic acid (n=24), linked, unsubstituted + 24 UDP-N-acetyl-alpha-D-glucosamine(2-) ⇌ Anteisoheptadecanoyllipoteichoic acid (n=24), linked, N-acetyl-D-glucosamine + 24 H+ + 24 UDP  (cytosol)
   Genes: 411479.1.peg.2347 or 411479.1.peg.2583 or 411479.1.peg.2744 or 411479.1.peg.2891
   MetaNetX MNXR67458

32. isotetradecanoyl-lipoteichoic acid synthesis (n=24), linked, unsubstituted (TECA1SI14), EC 2.7.8.12
   24 CDPglycerol + Diglucosyl-1,2 diisotetradecanoylglycerol ⇌ 24 CMP + 24 H+ + Isotetradecanoyllipoteichoic acid (n=24), linked, unsubstituted  (cytosol)
   Genes: 411479.1.peg.2008
   MetaNetX MNXR28751

33. isotetradecanoyl-lipoteichoic acid synthesis (n=24), linked, N-acetylglucosamine substituted (TECA5SI14), EC 2.7.8.-
   Isotetradecanoyllipoteichoic acid (n=24), linked, unsubstituted + 24 UDP-N-acetyl-alpha-D-glucosamine(2-) ⇌ 24 H+ + Isotetradecanoyllipoteichoic acid (n=24), linked, N-acetyl-D-glucosamine + 24 UDP  (cytosol)
   Genes: 411479.1.peg.2347 or 411479.1.peg.2583 or 411479.1.peg.2744 or 411479.1.peg.2891
   MetaNetX MNXR67459

34. isopentadecanoyl-lipoteichoic acid synthesis (n=24), linked, unsubstituted (TECA1SI15), EC 2.7.8.12
   24 CDPglycerol + Diglucosyl-1,2 diisopentadecanoylglycerol ⇌ 24 CMP + 24 H+ + Isopentadecanoyllipoteichoic acid (n=24), linked, unsubstituted  (cytosol)
   Genes: 411479.1.peg.2008
   MetaNetX MNXR28752

35. isopentadecanoyl-lipoteichoic acid synthesis (n=24), linked, N-acetylglucosamine substituted (TECA5SI15), EC 2.7.8.-
   Isopentadecanoyllipoteichoic acid (n=24), linked, unsubstituted + 24 UDP-N-acetyl-alpha-D-glucosamine(2-) ⇌ 24 H+ + Isopentadecanoyllipoteichoic acid (n=24), linked, N-acetyl-D-glucosamine + 24 UDP  (cytosol)
   Genes: 411479.1.peg.2347 or 411479.1.peg.2583 or 411479.1.peg.2744 or 411479.1.peg.2891
   MetaNetX MNXR67460

36. isohexadecanoyl-lipoteichoic acid synthesis (n=24), linked, unsubstituted (TECA1SI16), EC 2.7.8.12
   24 CDPglycerol + Diglucosyl-1,2 diisohexadecanoylglycerol ⇌ 24 CMP + 24 H+ + Isohexadecanoyllipoteichoic acid (n=24), linked, unsubstituted  (cytosol)
   Genes: 411479.1.peg.2008
   MetaNetX MNXR28754

37. isohexadecanoyl-lipoteichoic acid synthesis (n=24), linked, N-acetylglucosamine substituted (TECA5SI16), EC 2.7.8.-
   Isohexadecanoyllipoteichoic acid (n=24), linked, unsubstituted + 24 UDP-N-acetyl-alpha-D-glucosamine(2-) ⇌ 24 H+ + Isohexadecanoyllipoteichoic acid (n=24), linked, N-acetyl-D-glucosamine + 24 UDP  (cytosol)
   Genes: 411479.1.peg.2347 or 411479.1.peg.2583 or 411479.1.peg.2744 or 411479.1.peg.2891
   MetaNetX MNXR67462

38. isoheptadecanoyl-lipoteichoic acid synthesis (n=24), linked, unsubstituted (TECA1SI17), EC 2.7.8.12
   24 CDPglycerol + Diglucosyl-1,2 diisoheptadecanoylglycerol ⇌ 24 CMP + 24 H+ + Isoheptadecanoyllipoteichoic acid (n=24), linked, unsubstituted  (cytosol)
   Genes: 411479.1.peg.2008
   MetaNetX MNXR28749

39. isoheptadecanoyl-lipoteichoic acid synthesis (n=24), linked, N-acetylglucosamine substituted (TECA5SI17), EC 2.7.8.-
   Isoheptadecanoyllipoteichoic acid (n=24), linked, unsubstituted + 24 UDP-N-acetyl-alpha-D-glucosamine(2-) ⇌ 24 H+ + Isoheptadecanoyllipoteichoic acid (n=24), linked, N-acetyl-D-glucosamine + 24 UDP  (cytosol)
   Genes: 411479.1.peg.2347 or 411479.1.peg.2583 or 411479.1.peg.2744 or 411479.1.peg.2891
   MetaNetX MNXR67457

40. UDP-N-acetylenolpyruvoylglucosamine reductase (UAPGR), EC 1.1.1.158
   H+ + NADPH + UDP-N-acetyl-3-O-(1-carboxyvinyl)-D-glucosamine → NADP+ + UDP-N-acetylmuramate  (cytosol)
   Genes: 411479.1.peg.3804
   MetaNetX MNXR55988

41. Undecaprenyl diphosphate synthase (UDCPDPS), EC 2.5.1.31
   Farnesyl diphosphate + 8 Isopentenyl diphosphate → 8 Diphosphate + Undecaprenyl diphosphate  (cytosol)
   MetaNetX MNXR55990

42. URFGTT, EC 2.1.1.-
   2-Octaprenyl-6-methoxy-1,4-benzoquinone + S-Adenosyl-L-methionine → 2-Octaprenyl-3-methyl-6-methoxy-1,4-benzoquinone + S-Adenosyl-L-homocysteine + H+  (cytosol)
   Genes: 411479.1.74_13.peg
   MetaNetX MNXR56039

Genes: 411479.1.peg.2347, 411479.1.peg.2583, 411479.1.peg.2744, 411479.1.peg.2891, 411479.1.peg.3485, 411479.1.peg.2216, 411479.1.peg.2008, 411479.1.peg.3885, 411479.1.peg.3344, 411479.1.3185_3.peg, 411479.1.peg.908, 411479.1.peg.1960, 411479.1.peg.3343, 411479.1.peg.3348, 411479.1.peg.3345, 411479.1.peg.3349, 411479.1.peg.3804, 411479.1.peg.796, 411479.1.peg.210, 411479.1.peg.616, 411479.1.74_13.peg